JX_bin_5_pep (JianfengLiu1/Biohydrogen_GEMs_iMeta): Inorganic Ion Transport and Metabolism
Organism: an organism or community that the file does not name
9 reactions and 4 genes.
The model file names no subsystems; reactions are grouped by the subsystem or pathway that their identifiers have in BiGG, VMH, KEGG or MetaCyc, so a group may be only a fragment of its pathway.

reaction | equation | compartment | EC | gene rule | PMID
CD2tpp: Cadmium (+2) transport in via permease (no H+) | Cadmium [periplasm] => Cadmium [cytosol] | several | - | - | -
FDMO2: FMNH2-dependent monooxygenase (methanesulfonate) | Reduced FMN + Methanesulfonate + O2 => Formaldehyde + FMN C17H19N4O9P + H2O + H+ + Sulfite | cytosol | 1.14.14.34, 1.14.14.5 | - | -
FE3DCITexs: Dicitrate Fe(III) binding (spontaneous) | 2 Citrate + Iron (Fe3+) => Fe(III)dicitrate | extracellular space | - | none (spontaneous) | -
H2SO: Hydrogen sulfide oxidation | Hydrogen sulfide + 2 O2 => 2 H+ + Sulfate | cytosol | - | none (spontaneous) | -
NH4tpp: Ammonia reversible transport (periplasm) | Ammonium [periplasm] <=> Ammonium [cytosol] | several | - | none (spontaneous) | -
O2tpp: O2 transport via diffusion (periplasm) | O2 [periplasm] <=> O2 [cytosol] | several | - | none (spontaneous) | -
ZNabcpp: Zinc (Zn+2) transport via ABC system (periplasm) | ATP [cytosol] + H2O [cytosol] + Zinc [periplasm] => ADP [cytosol] + H+ [cytosol] + Phosphate [cytosol] + Zinc [cytosol] | several | 3.6.3.5 | JX_bin_5_GM001529 or (JX_bin_5_GM001529 and JX_bin_5_GM001530) | -
Kt2pp: Potassium transport in via proton symport (periplasm) | H+ [periplasm] + Potassium [periplasm] => H+ [cytosol] + Potassium [cytosol] | several | - | JX_bin_5_GM000170 | -
Kt3pp: Potassium transport out via proton antiport (periplasm) | H+ [periplasm] + Potassium [cytosol] => H+ [cytosol] + Potassium [periplasm] | several | - | JX_bin_5_GM000831 | -